A KEGG organism pathway
Organism: Lentzea guizhouensis (Prokaryotes > Bacteria > Actinomycetota > Lentzea) (part 2 of 3)
The steps and any description are KEGG's general ones. This genome's genes are matched to them by orthology.

## Further reactions
- D-Galactonate <=> 2-Dehydro-3-deoxy-D-galactonate. D-Galactonate <=> 2-Dehydro-3-deoxy-D-galactonate + H2O (R03033, EC 4.2.1.6). Catalysed by galactonate dehydratase: BBK82_33375.
- L-Aspartate <=> 4-Phospho-L-aspartate. ATP + L-Aspartate <=> ADP + 4-Phospho-L-aspartate (R00480, EC 2.7.2.4). Catalysed by aspartate kinase: BBK82_13225, BBK82_37150.
- 4-Phospho-L-aspartate <=> L-Aspartate 4-semialdehyde. L-Aspartate 4-semialdehyde + Orthophosphate + NADP+ <=> 4-Phospho-L-aspartate + NADPH + H+ (R02291, EC 1.2.1.11). Catalysed by aspartate-semialdehyde dehydrogenase: BBK82_13220.
- 5-Carboxymethyl-2-hydroxymuconate <=> 5-Carboxy-2-oxohept-3-enedioate (R04379, EC 5.3.3.10). Catalysed by 5-carboxymethyl-2-hydroxymuconate isomerase: BBK82_32715.
- Cyclohexane-1-carboxylate <=> Cyclohexane-1-carbonyl-CoA. Cyclohexane-1-carboxylate + CoA + ATP <=> Cyclohexane-1-carbonyl-CoA + AMP + Diphosphate (R05620, EC 6.2.1.-). Catalysed by cyclohexanecarboxylate-CoA ligase: BBK82_37175.
- Cyclohexane-1-carbonyl-CoA <=> Cyclohex-1-ene-1-carbonyl-CoA. Cyclohexane-1-carbonyl-CoA + Acceptor <=> Cyclohex-1-ene-1-carbonyl-CoA + Reduced acceptor (R05619, EC 1.3.-.-). Catalysed by cyclohexanecarboxyl-CoA dehydrogenase: BBK82_37180.
- L-Ribulose 5-phosphate <=> D-Xylulose 5-phosphate (R05850, EC 5.1.3.4). Catalysed by L-ribulose-5-phosphate 4-epimerase: BBK82_39530.
- 2-Dehydro-3-deoxy-D-gluconate <=> 2-Dehydro-3-deoxy-6-phospho-D-gluconate. ATP + 2-Dehydro-3-deoxy-D-gluconate <=> ADP + 2-Dehydro-3-deoxy-6-phospho-D-gluconate (R01541, EC 2.7.1.45). Catalysed by 2-dehydro-3-deoxygluconokinase: BBK82_24475.
- 3-Oxopropanoate <=> Acetyl-CoA. 3-Oxopropanoate + CoA + NAD+ <=> Acetyl-CoA + CO2 + NADH + H+ (R00705, EC 1.2.1.18, 1.2.1.27). Catalysed by malonate-semialdehyde dehydrogenase (acetylating) / methylmalonate-semialdehyde dehydrogenase: BBK82_16055, BBK82_27145.
- 3-Oxopropanoate <=> Acetyl-CoA. 3-Oxopropanoate + CoA + NADP+ <=> Acetyl-CoA + CO2 + NADPH + H+ (R00706, EC 1.2.1.18). Catalysed by malonate-semialdehyde dehydrogenase (acetylating) / methylmalonate-semialdehyde dehydrogenase: BBK82_16055, BBK82_27145.
- D-Fructose 6-phosphate <=> D-Fructose 1,6-bisphosphate. ATP + D-Fructose 6-phosphate <=> ADP + D-Fructose 1,6-bisphosphate (R00756, EC 2.7.1.11). Catalysed by ATP-dependent phosphofructokinase / diphosphate-dependent phosphofructokinase: BBK82_02140.
- Phthalate <=> cis-4,5-Dihydroxycyclohexa-1(6),2-diene-1,2-dicarboxylate. Phthalate + Oxygen + NADH + H+ <=> cis-4,5-Dihydroxycyclohexa-1(6),2-diene-1,2-dicarboxylate + NAD+ (R03630, EC 1.14.12.7). Catalysed by phthalate 4,5-dioxygenase reductase component: BBK82_42815.
- (Z)-But-2-ene-1,2,3-tricarboxylate <=> (2S,3R)-3-Hydroxybutane-1,2,3-tricarboxylate. (2S,3R)-3-Hydroxybutane-1,2,3-tricarboxylate <=> (Z)-But-2-ene-1,2,3-tricarboxylate + H2O (R04425, EC 4.2.1.99). Catalysed by aconitate hydratase A / 2-methylisocitrate dehydratase: acnA.
- Acetaldehyde <=> Acetate. Acetaldehyde + NAD+ + H2O <=> Acetate + NADH + H+ (R00710, EC 1.2.1.3). Catalysed by aldehyde dehydrogenase (NAD+): BBK82_04785, BBK82_18670, BBK82_38140, BBK82_38705.
- Acetate <=> Acetyl-CoA. ATP + Acetate + CoA <=> ADP + Acetyl-CoA + Orthophosphate (R00229, EC 6.2.1.13). Catalysed by acetate---CoA ligase (ADP-forming): BBK82_41095.
- Acetaldehyde <=> Acetate. Acetaldehyde + NADP+ + H2O <=> Acetate + NADPH + H+ (R00711, EC 1.2.1.-). Catalysed by aldehyde dehydrogenase: BBK82_05345, BBK82_40805.
- Glycolate <=> Glyoxylate. Glycolate + Oxygen <=> Glyoxylate + Hydrogen peroxide (R00475, EC 1.1.3.15). Catalysed by glycolate dehydrogenase FAD-linked subunit: BBK82_06460, BBK82_15585, BBK82_31145.
- Glycolate <=> Glyoxylate. Glycolate + Acceptor <=> Glyoxylate + Reduced acceptor (R00476, EC 1.1.99.14). Catalysed by glycolate dehydrogenase FAD-linked subunit: BBK82_06460, BBK82_15585, BBK82_31145.
- Succinate + 2-Hydroxy-2,4-pentadienoate <=> 2-Hydroxy-6-oxonona-2,4-diene-1,9-dioate. 2-Hydroxy-2,4-pentadienoate + Succinate <=> 2-Hydroxy-6-oxonona-2,4-diene-1,9-dioate + H2O (R02603, EC 3.7.1.14). Catalysed by 2-hydroxy-6-oxonona-2,4-dienedioate hydrolase: BBK82_32640, BBK82_43670.
- Fumarate + Acetoacetate <=> 4-Fumarylacetoacetate. Acetoacetate + Fumarate <=> 4-Fumarylacetoacetate + H2O (R01364, EC 3.7.1.2). Catalysed by fumarylacetoacetase: BBK82_13975.
- (S)-Malate <=> Glyoxylate. (S)-Malate + CoA <=> Acetyl-CoA + H2O + Glyoxylate (R00472, EC 2.3.3.9). Catalysed by malate synthase: BBK82_21875.
- Pyruvate <=> Phosphoenolpyruvate. ATP + Pyruvate <=> ADP + Phosphoenolpyruvate (R00200, EC 2.7.1.40). Catalysed by pyruvate kinase: BBK82_23455.
- Enolpyruvoyl-2-diphospho-5'-guanosine + 7,8-Didemethyl-8-hydroxy-5-deazariboflavin <=> Dehydro coenzyme F420-0. Enolpyruvoyl-2-diphospho-5'-guanosine + 7,8-Didemethyl-8-hydroxy-5-deazariboflavin <=> GMP + Dehydro coenzyme F420-0 (R12648, EC 2.7.8.28). Catalysed by LPPG:FO 2-phospho-L-lactate transferase: BBK82_19185.
- Dehydro coenzyme F420-0 <=> Coenzyme F420-0. Coenzyme F420-0 + FMN <=> Dehydro coenzyme F420-0 + Reduced FMN (R12720, EC 1.3.8.17). Catalysed by dehydro coenzyme F420 reductase / coenzyme F420-0:L-glutamate ligase / coenzyme F420-1:gamma-L-glutamate ligase: BBK82_19180.
- Pyruvate <=> Acetyl-CoA. Pyruvate + CoA + NAD+ <=> Acetyl-CoA + CO2 + NADH + H+ (R00209, EC 1.2.1.104). Catalysed by pyruvate dehydrogenase E1 component: BBK82_02720; dihydrolipoyl dehydrogenase: BBK82_02395, BBK82_20590.
- Succinate semialdehyde <=> Succinate. Succinate semialdehyde + NAD+ + H2O <=> Succinate + NADH + H+ (R00713, EC 1.2.1.16). Catalysed by succinate-semialdehyde dehydrogenase / glutarate-semialdehyde dehydrogenase: BBK82_32480.
- Succinate semialdehyde <=> Succinate. Succinate semialdehyde + NADP+ + H2O <=> Succinate + NADPH + H+ (R00714, EC 1.2.1.16, 1.2.1.79). Catalysed by succinate-semialdehyde dehydrogenase / glutarate-semialdehyde dehydrogenase: BBK82_32480.
- (S)-3-Hydroxybutanoyl-CoA <=> Acetoacetyl-CoA. (S)-3-Hydroxybutanoyl-CoA + NADP+ <=> Acetoacetyl-CoA + NADPH + H+ (R01976, EC 1.1.1.157). Catalysed by 3-hydroxybutyryl-CoA dehydrogenase: BBK82_10960, BBK82_20890, BBK82_26980, BBK82_35570, BBK82_41855, BBK82_47015, BBK82_47020.
- 4-Methylcatechol <=> 3-Methyl-cis,cis-hexadienedioate. 4-Methylcatechol + Oxygen <=> 3-Methyl-cis,cis-hexadienedioate (R05299, EC 1.13.11.1). Catalysed by catechol 1,2-dioxygenase: BBK82_43840.
- 3-Methyl-cis,cis-hexadienedioate <=> 3-Methylmuconolactone (R09229, EC 5.5.1.1). Catalysed by muconate cycloisomerase: BBK82_43845.
- Oxaloacetate <=> Phosphoenolpyruvate. GTP + Oxaloacetate <=> GDP + Phosphoenolpyruvate + CO2 (R00431, EC 4.1.1.32). Catalysed by phosphoenolpyruvate carboxykinase (GTP): BBK82_15085.
- Oxaloacetate <=> Phosphoenolpyruvate. ITP + Oxaloacetate <=> IDP + Phosphoenolpyruvate + CO2 (R00726, EC 4.1.1.32). Catalysed by phosphoenolpyruvate carboxykinase (GTP): BBK82_15085.
- Adipate semialdehyde <=> Adipate. Adipate semialdehyde + NADP+ + H2O <=> Adipate + NADPH + H+ (R05099, EC 1.2.1.4). Catalysed by NADP-dependent aldehyde dehydrogenase: BBK82_01545, BBK82_46985.
- L-Glutamate <=> L-Glutamine. 2 L-Glutamate + NADP+ <=> L-Glutamine + 2-Oxoglutarate + NADPH + H+ (R00114, EC 1.4.1.13). Catalysed by glutamate synthase (NADPH) small chain: gltD.
- L-Glutamate <=> 2-Oxoglutarate. L-Glutamate + NAD+ + H2O <=> 2-Oxoglutarate + Ammonia + NADH + H+ (R00243, EC 1.4.1.2, 1.4.1.3). Catalysed by glutamate dehydrogenase (NAD(P)+): BBK82_23815, BBK82_41070; glutamate dehydrogenase: BBK82_04865.
- 2-Oxoglutarate <=> Succinyl-CoA. 2-Oxoglutarate + CoA + NAD+ <=> Succinyl-CoA + CO2 + NADH + H+ (R08549, EC 1.2.1.105). Catalysed by dihydrolipoyl dehydrogenase: BBK82_02395, BBK82_20590; multifunctional 2-oxoglutarate metabolism enzyme: kgd (BBK82_19675).
- 4-Aminobutanoate <=> Succinate semialdehyde. 4-Aminobutanoate + 2-Oxoglutarate <=> Succinate semialdehyde + L-Glutamate (R01648, EC 2.6.1.19). Catalysed by 4-aminobutyrate aminotransferase: BBK82_27140; 4-aminobutyrate aminotransferase / (S)-3-amino-2-methylpropionate transaminase / 5-aminovalerate transaminase: BBK82_28075.
- L-Glutamate <=> L-Glutamyl-tRNA(Glu). tRNA(Glu) + L-Glutamate + ATP <=> L-Glutamyl-tRNA(Glu) + Diphosphate + AMP (R05578, EC 6.1.1.17). Catalysed by glutamyl-tRNA synthetase: BBK82_46900.
- L-Glutamyl-tRNA(Glu) <=> (S)-4-Amino-5-oxopentanoate. L-Glutamyl-tRNA(Glu) + NADPH + H+ <=> (S)-4-Amino-5-oxopentanoate + tRNA(Glu) + NADP+ (R04109, EC 1.2.1.70). Catalysed by glutamyl-tRNA reductase: BBK82_16850.
- (S)-4-Amino-5-oxopentanoate <=> 5-Aminolevulinate. 5-Aminolevulinate <=> (S)-4-Amino-5-oxopentanoate (R02272, EC 5.4.3.8). Catalysed by glutamate-1-semialdehyde 2,1-aminomutase: BBK82_16900.
- 5-Aminolevulinate <=> Porphobilinogen. 2 5-Aminolevulinate <=> Porphobilinogen + 2 H2O (R00036, EC 4.2.1.24). Catalysed by porphobilinogen synthase: BBK82_16865.
- Porphobilinogen <=> Hydroxymethylbilane. 4 Porphobilinogen + H2O <=> Hydroxymethylbilane + 4 Ammonia (R00084, EC 2.5.1.61). Catalysed by hydroxymethylbilane synthase: BBK82_16855.
- Hydroxymethylbilane <=> Uroporphyrinogen III. Hydroxymethylbilane <=> Uroporphyrinogen III + H2O (R03165, EC 4.2.1.75). Catalysed by uroporphyrinogen-III synthase: BBK82_09100; uroporphyrinogen III methyltransferase / synthase: BBK82_16860.
- Uroporphyrinogen III <=> Precorrin 2. 2 S-Adenosyl-L-methionine + Uroporphyrinogen III <=> 2 S-Adenosyl-L-homocysteine + Precorrin 2 (R03194, EC 2.1.1.107). Catalysed by uroporphyrin-III C-methyltransferase / precorrin-2 dehydrogenase / sirohydrochlorin ferrochelatase: BBK82_22430; uroporphyrinogen III methyltransferase / synthase: BBK82_16860.
- Precorrin 2 <=> Sirohydrochlorin. Precorrin 2 + NAD+ <=> Sirohydrochlorin + NADH + H+ (R03947, EC 1.3.1.76). Catalysed by uroporphyrin-III C-methyltransferase / precorrin-2 dehydrogenase / sirohydrochlorin ferrochelatase: BBK82_22430.
- 3-Phospho-D-glycerate <=> 3-Phosphonooxypyruvate. 3-Phospho-D-glycerate + NAD+ <=> 3-Phosphonooxypyruvate + NADH + H+ (R01513, EC 1.1.1.95). Catalysed by D-3-phosphoglycerate dehydrogenase / 2-oxoglutarate reductase: BBK82_21450.
- D-Fructose 6-phosphate <=> D-Fructose 1,6-bisphosphate. Diphosphate + D-Fructose 6-phosphate <=> Orthophosphate + D-Fructose 1,6-bisphosphate (R00764, EC 2.7.1.90). Catalysed by ATP-dependent phosphofructokinase / diphosphate-dependent phosphofructokinase: BBK82_02140.
- D-Ribose 5-phosphate <=> 5-Phospho-alpha-D-ribose 1-diphosphate. ATP + D-Ribose 5-phosphate <=> AMP + 5-Phospho-alpha-D-ribose 1-diphosphate (R01049, EC 2.7.6.1). Catalysed by ribose-phosphate pyrophosphokinase: BBK82_10420, BBK82_18390.
- Hydrogen sulfide + O-Acetyl-L-serine <=> Acetate + L-Cysteine. O-Acetyl-L-serine + Hydrogen sulfide <=> L-Cysteine + Acetate (R00897, EC 2.5.1.47). Catalysed by cysteine synthase: BBK82_16960, BBK82_30485, BBK82_39885.
- L-Serine <=> 5,10-Methylenetetrahydromethanopterin. L-Serine + 5,6,7,8-Tetrahydromethanopterin <=> 5,10-Methylenetetrahydromethanopterin + Glycine + H2O (R09099, EC 2.1.2.1). Catalysed by glycine hydroxymethyltransferase: glyA, BBK82_23645.
- 2-Phospho-D-glycerate <=> 3-Phospho-D-glycerate (R01518, EC 5.4.2.11). Catalysed by 2,3-bisphosphoglycerate-dependent phosphoglycerate mutase: BBK82_16740, BBK82_17495.
- Homogentisate <=> 4-Maleylacetoacetate. Homogentisate + Oxygen <=> 4-Maleylacetoacetate (R02519, EC 1.13.11.5). Catalysed by homogentisate 1,2-dioxygenase: BBK82_13965.
- Benzene-1,2,4-triol <=> 2-Maleylacetate. Benzene-1,2,4-triol + Oxygen <=> 2-Maleylacetate (R03891, EC 1.13.11.37). Catalysed by hydroxyquinol 1,2-dioxygenase: BBK82_44530.
- Benzene-1,2,4-triol <=> 3-Hydroxy-cis,cis-muconate. Benzene-1,2,4-triol + Oxygen <=> 3-Hydroxy-cis,cis-muconate (R04061, EC 1.13.11.37). Catalysed by hydroxyquinol 1,2-dioxygenase: BBK82_44530.
- 3,4-Dihydroxybenzoate <=> 3-Carboxy-cis,cis-muconate. 3,4-Dihydroxybenzoate + Oxygen <=> 3-Carboxy-cis,cis-muconate (R01631, EC 1.13.11.3). Catalysed by protocatechuate 3,4-dioxygenase, alpha subunit: BBK82_43455; protocatechuate 3,4-dioxygenase, beta subunit: BBK82_43460.
- Formate <=> CO2. Formate + NAD+ <=> H+ + CO2 + NADH (R00519, EC 1.17.1.9). Catalysed by formate dehydrogenase: BBK82_32380.
- 4-Hydroxybenzoate <=> 3,4-Dihydroxybenzoate. 4-Hydroxybenzoate + Oxygen + NADPH + H+ <=> 3,4-Dihydroxybenzoate + NADP+ + H2O (R01298, EC 1.14.13.2). Catalysed by p-hydroxybenzoate 3-monooxygenase: BBK82_24885, BBK82_43435.
- 3-Hydroxybenzoate <=> 2,5-Dihydroxybenzoate. 3-Hydroxybenzoate + Oxygen + NADH + H+ <=> 2,5-Dihydroxybenzoate + NAD+ + H2O (R02589, EC 1.14.13.24). Catalysed by 3-hydroxybenzoate 6-monooxygenase: BBK82_23365.
- S-(Hydroxymethyl)glutathione <=> S-Formylglutathione. S-(Hydroxymethyl)glutathione + NAD+ <=> S-Formylglutathione + NADH + H+ (R06983, EC 1.1.1.284). Catalysed by S-(hydroxymethyl)glutathione dehydrogenase / alcohol dehydrogenase: BBK82_38715.
- Formaldehyde <=> 5,10-Methylenetetrahydromethanopterin. 5,6,7,8-Tetrahydromethanopterin + Formaldehyde <=> 5,10-Methylenetetrahydromethanopterin + H2O (R08058, EC 4.2.1.147). Catalysed by 5,6,7,8-tetrahydromethanopterin hydro-lyase: BBK82_32490.
- D-Gluconic acid <=> 6-Phospho-D-gluconate. ATP + D-Gluconic acid <=> ADP + 6-Phospho-D-gluconate (R01737, EC 2.7.1.12). Catalysed by gluconokinase: BBK82_13200.
- 2-Dehydro-3-deoxy-D-gluconate <=> (4S)-4,6-Dihydroxy-2,5-dioxohexanoate. 2-Dehydro-3-deoxy-D-gluconate + NAD+ <=> (4S)-4,6-Dihydroxy-2,5-dioxohexanoate + NADH + H+ (R01542, EC 1.1.1.127). Catalysed by 2-dehydro-3-deoxy-D-gluconate 5-dehydrogenase: BBK82_12690.
- L-Aspartate 4-semialdehyde <=> (2S,4S)-4-Hydroxy-2,3,4,5-tetrahydrodipicolinate. L-Aspartate 4-semialdehyde + Pyruvate <=> (2S,4S)-4-Hydroxy-2,3,4,5-tetrahydrodipicolinate + H2O (R10147, EC 4.3.3.7). Catalysed by 4-hydroxy-tetrahydrodipicolinate synthase: BBK82_12070, BBK82_22705, BBK82_25280, BBK82_37795.
- 3-Hydroxypimeloyl-CoA <=> 3-Oxopimeloyl-CoA. 3-Hydroxypimeloyl-CoA + NAD+ <=> 3-Oxopimeloyl-CoA + NADH + H+ (R05305, EC 1.1.1.35). Catalysed by 3-hydroxyacyl-CoA dehydrogenase / enoyl-CoA hydratase / 3-hydroxybutyryl-CoA epimerase: BBK82_23595.
- 3-Oxopimeloyl-CoA <=> Glutaryl-CoA. 3-Oxopimeloyl-CoA + CoA <=> Glutaryl-CoA + Acetyl-CoA (R05586, EC 2.3.1.16). Catalysed by acetyl-CoA acyltransferase: BBK82_01100, BBK82_37410.
- Xanthine <=> Urate. Xanthine + NAD+ + H2O <=> Urate + NADH + H+ (R02103, EC 1.17.1.4). Catalysed by xanthine dehydrogenase YagR molybdenum-binding subunit: BBK82_41505; xanthine dehydrogenase YagS FAD-binding subunit: BBK82_41510; xanthine dehydrogenase YagT iron-sulfur-binding subunit: BBK82_41515.
- Urate <=> 5-Hydroxyisourate. Urate + Oxygen + H2O <=> 5-Hydroxyisourate + Hydrogen peroxide (R02106, EC 1.7.3.3). Catalysed by urate oxidase: BBK82_21895.
- 5-Hydroxyisourate <=> 5-Hydroxy-2-oxo-4-ureido-2,5-dihydro-1H-imidazole-5-carboxylate. 5-Hydroxyisourate + H2O <=> 5-Hydroxy-2-oxo-4-ureido-2,5-dihydro-1H-imidazole-5-carboxylate (R06601, EC 3.5.2.17). Catalysed by 5-hydroxyisourate hydrolase: BBK82_26925.
- 5-Hydroxy-2-oxo-4-ureido-2,5-dihydro-1H-imidazole-5-carboxylate <=> (S)-Allantoin. 5-Hydroxy-2-oxo-4-ureido-2,5-dihydro-1H-imidazole-5-carboxylate <=> (S)-Allantoin + CO2 (R06604, EC 4.1.1.97). Catalysed by 2-oxo-4-hydroxy-4-carboxy-5-ureidoimidazoline decarboxylase: BBK82_21900.
- (S)-Allantoin <=> Allantoate. (S)-Allantoin + H2O <=> Allantoate (R02425, EC 3.5.2.5). Catalysed by allantoinase: BBK82_21925.
- Allantoate <=> (S)-Ureidoglycolate + Urea. Allantoate + H2O <=> (S)-Ureidoglycolate + Urea (R02422, EC 3.5.3.4). Catalysed by allantoicase: BBK82_21930.
- Urea <=> HCO3- + Ammonia. Urea + 2 H2O <=> HCO3- + 2 Ammonia (R13420, EC 3.5.1.5). Catalysed by urease subunit alpha: BBK82_11315; urease subunit gamma/beta: BBK82_11320.
- Ammonia <=> L-Glutamine. ATP + L-Glutamate + Ammonia <=> ADP + Orthophosphate + L-Glutamine (R00253, EC 6.3.1.2). Catalysed by glutamine synthetase: BBK82_08525, BBK82_08660, BBK82_22855, BBK82_27010, BBK82_46185.
- 1,3,7-Trimethyluric acid <=> 3,6,8-Trimethylallantoin. 1,3,7-Trimethyluric acid + Oxygen + 2 H2O <=> 3,6,8-Trimethylallantoin + CO2 + Hydrogen peroxide (R07981, EC 1.7.3.3). Catalysed by urate oxidase: BBK82_21895.
- Acrylic acid <=> Acrylamide. Acrylic acid + Ammonia <=> Acrylamide + H2O (R05551, EC 3.5.1.4). Catalysed by amidase: BBK82_24365, BBK82_35395, BBK82_37720, BBK82_38230, BBK82_42630.
- Acrylamide <=> Acrylonitrile. Acrylamide <=> Acrylonitrile + H2O (R05379, EC 4.2.1.84). Catalysed by nitrile hydratase subunit alpha: BBK82_00005.
- 3'-Phosphoadenylyl sulfate <=> Adenylyl sulfate. 3'-Phosphoadenylyl sulfate + H2O <=> Adenylyl sulfate + Orthophosphate (R00508, EC 3.1.3.7). Catalysed by 3'(2'), 5'-bisphosphate nucleotidase: BBK82_04050; bifunctional oligoribonuclease and PAP phosphatase NrnA: BBK82_22565.
- O-Succinyl-L-homoserine + Hydrogen sulfide <=> L-Homocysteine + Succinate (R01288, EC 2.5.1.48). Catalysed by cystathionine gamma-synthase: BBK82_10055.
- 3-Oxoadipate <=> 2-Maleylacetate. 3-Oxoadipate + NAD+ <=> 2-Maleylacetate + NADH + H+ (R02988, EC 1.3.1.32). Catalysed by maleylacetate reductase: BBK82_23765.
- 3-Oxoadipate <=> 2-Maleylacetate. 3-Oxoadipate + NADP+ <=> 2-Maleylacetate + NADPH + H+ (R02989, EC 1.3.1.32). Catalysed by maleylacetate reductase: BBK82_23765.
- Anthranilate <=> Anthraniloyl-CoA. ATP + Anthranilate + CoA <=> AMP + Diphosphate + Anthraniloyl-CoA (R00982, EC 6.2.1.32). Catalysed by 2-aminobenzoate-CoA ligase: BBK82_33830.
- Anthraniloyl-CoA <=> 2-Amino-5-oxocyclohex-1-enecarbonyl-CoA. Anthraniloyl-CoA + Oxygen + 2 NADH + 2 H+ <=> 2-Amino-5-oxocyclohex-1-enecarbonyl-CoA + H2O + 2 NAD+ (R03998, EC 1.14.13.40). Catalysed by anthraniloyl-CoA monooxygenase: BBK82_33835.
- Anthraniloyl-CoA <=> 2-Amino-5-oxocyclohex-1-enecarbonyl-CoA. Anthraniloyl-CoA + Oxygen + 2 NADPH + 2 H+ <=> 2-Amino-5-oxocyclohex-1-enecarbonyl-CoA + H2O + 2 NADP+ (R03999, EC 1.14.13.40). Catalysed by anthraniloyl-CoA monooxygenase: BBK82_33835.
- Thiosulfate <=> Sulfite. Thiosulfate + Cyanide ion <=> Sulfite + Thiocyanate (R01931, EC 2.8.1.1). Catalysed by thiosulfate/3-mercaptopyruvate sulfurtransferase: BBK82_01635, BBK82_16190.
- D-Glucose 1-phosphate <=> UDP-glucose. UTP + D-Glucose 1-phosphate <=> Diphosphate + UDP-glucose (R00289, EC 2.7.7.9). Catalysed by UTP--glucose-1-phosphate uridylyltransferase: BBK82_10840.
- UDP-glucose <=> UDP-glucuronate. UDP-glucose + H2O + 2 NAD+ <=> UDP-glucuronate + 2 NADH + 2 H+ (R00286, EC 1.1.1.22). Catalysed by UDPglucose 6-dehydrogenase: BBK82_32855, BBK82_46400.
- O-Phospho-L-serine <=> L-Serine. O-Phospho-L-serine + H2O <=> L-Serine + Orthophosphate (R00582, EC 3.1.3.3). Catalysed by phosphoserine phosphatase: BBK82_06250.
- Ethanol <=> Acetaldehyde. Ethanol + NADP+ <=> Acetaldehyde + NADPH + H+ (R00746, EC 1.1.1.2). Catalysed by alcohol dehydrogenase (NADP+): BBK82_06805, BBK82_29715, BBK82_37210.
- Ethanol <=> Acetaldehyde. Ethanol + NAD+ <=> Acetaldehyde + NADH + H+ (R00754, EC 1.1.1.1). Catalysed by S-(hydroxymethyl)glutathione dehydrogenase / alcohol dehydrogenase: BBK82_38715.
- D-Fructose 1-phosphate <=> Glycerone phosphate. D-Fructose 1-phosphate <=> Glycerone phosphate + D-Glyceraldehyde (R02568, EC 4.1.2.13). Catalysed by fructose-bisphosphate aldolase, class II: BBK82_15660, BBK82_43100.
- alpha-D-Glucose <=> beta-D-Glucose (R01602, EC 5.1.3.3). Catalysed by aldose 1-epimerase: BBK82_11260, BBK82_39365.
- D-Glucono-1,5-lactone <=> D-Gluconic acid. D-Glucono-1,5-lactone + H2O <=> D-Gluconic acid (R01519, EC 3.1.1.17). Catalysed by gluconolactonase: BBK82_06640.
- beta-D-Glucose <=> beta-D-Glucose 6-phosphate. ATP + beta-D-Glucose <=> ADP + beta-D-Glucose 6-phosphate (R01600, EC 2.7.1.2). Catalysed by glucokinase: BBK82_15625, BBK82_37215.
- beta-D-Glucose <=> beta-D-Glucose 6-phosphate. Polyphosphate + beta-D-Glucose <=> Polyphosphate + beta-D-Glucose 6-phosphate (R02187, EC 2.7.1.63). Catalysed by polyphosphate glucokinase: BBK82_01390.
- alpha-D-Glucose <=> alpha-D-Glucose 6-phosphate. ATP + alpha-D-Glucose <=> ADP + alpha-D-Glucose 6-phosphate (R01786, EC 2.7.1.2). Catalysed by glucokinase: BBK82_15625, BBK82_37215.
- alpha-D-Glucose <=> alpha-D-Glucose 6-phosphate. Polyphosphate + alpha-D-Glucose <=> Polyphosphate + alpha-D-Glucose 6-phosphate (R02189, EC 2.7.1.63). Catalysed by polyphosphate glucokinase: BBK82_01390.
- Butanal <=> Butanoyl-CoA. Butanal + CoA + NAD+ <=> Butanoyl-CoA + NADH + H+ (R01172, EC 1.2.1.10). Catalysed by acetaldehyde dehydrogenase: BBK82_38935, BBK82_43180.
- Butanoyl-CoA <=> Crotonoyl-CoA. Butanoyl-CoA + NADP+ <=> Crotonoyl-CoA + NADPH + H+ (R09738, EC 1.3.1.86). Catalysed by crotonyl-CoA reductase: BBK82_20900.
- myo-Inositol <=> 2,4,6/3,5-Pentahydroxycyclohexanone. myo-Inositol + NAD+ <=> 2,4,6/3,5-Pentahydroxycyclohexanone + NADH + H+ (R01183, EC 1.1.1.18). Catalysed by myo-inositol 2-dehydrogenase / D-chiro-inositol 1-dehydrogenase: BBK82_16065.
- 2,4,6/3,5-Pentahydroxycyclohexanone <=> 3D-3,5/4-Trihydroxycyclohexane-1,2-dione. 2,4,6/3,5-Pentahydroxycyclohexanone <=> 3D-3,5/4-Trihydroxycyclohexane-1,2-dione + H2O (R02782, EC 4.2.1.44). Catalysed by inosose dehydratase: BBK82_16070.
- 3D-3,5/4-Trihydroxycyclohexane-1,2-dione <=> 5-Deoxy-D-glucuronate. 3D-3,5/4-Trihydroxycyclohexane-1,2-dione + H2O <=> 5-Deoxy-D-glucuronate (R08603, EC 3.7.1.22). Catalysed by 3D-(3,5/4)-trihydroxycyclohexane-1,2-dione acylhydrolase (decyclizing): BBK82_16105.
- 5-Deoxy-D-glucuronate <=> 2-Deoxy-5-keto-D-gluconic acid (R08503, EC 5.3.1.30). Catalysed by 5-deoxy-glucuronate isomerase: BBK82_16100.
- Cholesterol <=> Cholest-4-en-3-one. Cholesterol + Oxygen <=> Cholest-4-en-3-one + Hydrogen peroxide (R01459, EC 1.1.3.6). Catalysed by cholesterol oxidase: BBK82_17985, BBK82_30060, BBK82_37445.
- Cholest-4-en-3-one <=> Delta4-Dafachronic acid. Cholest-4-en-3-one + 6 Reduced ferredoxin + 6 H+ + 3 Oxygen <=> Delta4-Dafachronic acid + 6 Oxidized ferredoxin + 4 H2O (R11357, EC 1.14.15.29). Catalysed by cholest-4-en-3-one 26-monooxygenase: BBK82_38815.
- Delta4-Dafachronic acid <=> (25S)-3-Oxocholest-4-en-26-oyl-CoA. ATP + Delta4-Dafachronic acid + CoA <=> AMP + Diphosphate + (25S)-3-Oxocholest-4-en-26-oyl-CoA (R10770, EC 6.2.1.42). Catalysed by 3-oxocholest-4-en-26-oate---CoA ligase: BBK82_38740.
- (25S)-3-Oxocholest-4-en-26-oyl-CoA <=> 3-Oxocholest-4,24-dien-26-oyl-CoA. (25S)-3-Oxocholest-4-en-26-oyl-CoA + Acceptor <=> 3-Oxocholest-4,24-dien-26-oyl-CoA + Reduced acceptor (R13463, EC 1.3.99.-). Catalysed by 3-oxocholest-4-en-26-oyl-CoA dehydrogenase alpha subunit: BBK82_38725; 3-oxocholest-4-en-26-oyl-CoA dehydrogenase beta subunit: BBK82_38730.
- (25R)-3-Oxocholest-4-en-26-oate <=> (25R)-3-Oxocholest-4-en-26-oyl-CoA. (25R)-3-Oxocholest-4-en-26-oate + ATP + CoA <=> (25R)-3-Oxocholest-4-en-26-oyl-CoA + AMP + Diphosphate (R13461, EC 6.2.1.42). Catalysed by 3-oxocholest-4-en-26-oate---CoA ligase: BBK82_38740.
- Pyridoxine <=> Pyridoxal. Pyridoxine + NADP+ <=> Pyridoxal + NADPH + H+ (R01708, EC 1.1.1.65). Catalysed by pyridoxine 4-dehydrogenase: BBK82_34805.
- Pyridoxamine <=> Pyridoxal. Pyridoxamine + H2O + Oxygen <=> Pyridoxal + Ammonia + Hydrogen peroxide (R01710, EC 1.4.3.5). Catalysed by pyridoxamine 5'-phosphate oxidase: BBK82_11295.
- Pyridoxine <=> Pyridoxal. Pyridoxine + Oxygen <=> Pyridoxal + Hydrogen peroxide (R01711, EC 1.4.3.5). Catalysed by pyridoxamine 5'-phosphate oxidase: BBK82_11295.
- L-Homoserine <=> O-Phospho-L-homoserine. ATP + L-Homoserine <=> ADP + O-Phospho-L-homoserine (R01771, EC 2.7.1.39). Catalysed by homoserine kinase: BBK82_20560.
- O-Phospho-L-homoserine <=> L-Threonine. O-Phospho-L-homoserine + H2O <=> L-Threonine + Orthophosphate (R01466, EC 4.2.3.1). Catalysed by threonine synthase: BBK82_04325, BBK82_08800, BBK82_20555.

The pathway described above: Microbial metabolism in diverse environments - Lentzea guizhouensis
KEGG pathway led01120
